Model Exported from COBRA Toolbox (emilpaulitz/PCM): MetaCyc:starch biosynthesis
Organism: an organism or community that the file does not name
12 reactions and 7 genes.

1. G1P adenylyltransferase, EC 2.7.7.27
   Adenosine 5-triphosphate + H+, proton + Glucose 1-phosphate => Diphosphate, Pyrophosphate + ADP-Glucose  (chloroplast)
   Genes: At1g27680 and ATAre_6_1G14450

2. G1P adenylyltransferase, EC 2.7.7.27
   Adenosine 5-triphosphate + H+, proton + Glucose 1-phosphate => Diphosphate, Pyrophosphate + ADP-Glucose  (chloroplast)
   Genes: At1g27680 and ATAre_6_5G46800

3. G1P adenylyltransferase, EC 2.7.7.27
   Adenosine 5-triphosphate + H+, proton + Glucose 1-phosphate => Diphosphate, Pyrophosphate + ADP-Glucose  (chloroplast)
   Genes: ATAre_6_1G14450 and ATAre_6_2G21350

4. G1P adenylyltransferase, EC 2.7.7.27
   Adenosine 5-triphosphate + H+, proton + Glucose 1-phosphate => Diphosphate, Pyrophosphate + ADP-Glucose  (chloroplast)
   Genes: ATAre_6_1G14450 and ATAre_6_5G26780

5. G1P adenylyltransferase, EC 2.7.7.27
   Adenosine 5-triphosphate + H+, proton + Glucose 1-phosphate => Diphosphate, Pyrophosphate + ADP-Glucose  (chloroplast)
   Genes: ATAre_6_2G21350 and ATAre_6_5G46800

6. G1P adenylyltransferase, EC 2.7.7.27
   Adenosine 5-triphosphate + H+, proton + Glucose 1-phosphate => Diphosphate, Pyrophosphate + ADP-Glucose  (chloroplast)
   Genes: ATAre_6_5G26780 and ATAre_6_5G46800

7. Phosphoglucomutase, EC 5.4.2.2
   beta-D-glucose 6-phosphate => Glucose 1-phosphate  (chloroplast)
   Genes: ATAre_6_5G50090

8. Phosphoglucomutase (reversible), EC 5.4.2.2
   Glucose 1-phosphate => beta-D-glucose 6-phosphate  (chloroplast)
   Genes: ATAre_6_5G50090

9. alpha-D-glucose 1,6-phosphomutase, EC 5.4.2.2
   2 H+, proton + Glucose 1-phosphate => D-Glucose 6-phosphate  (chloroplast)
   Genes: ATAre_6_5G50090

10. alpha-D-glucose 1,6-phosphomutase (reversible), EC 5.4.2.2
   D-Glucose 6-phosphate => 2 H+, proton + Glucose 1-phosphate  (chloroplast)
   Genes: ATAre_6_5G50090

11. alpha-D-Glucose 6-phosphate ketol-isomerase, EC 5.3.1.9
   alpha-D-Glucose 6-phosphate => D-Fructose 6-phosphate  (chloroplast)
   Genes: ATAre_6_4G31580

12. alpha-D-Glucose 6-phosphate ketol-isomerase (reversible), EC 5.3.1.9
   D-Fructose 6-phosphate => alpha-D-Glucose 6-phosphate  (chloroplast)
   Genes: ATAre_6_4G31580